# Metabolic pathways - Sediminibacillus dalangtanensis (part 2 of 7)
KEGG pathway sedd01100
Organism: Sediminibacillus dalangtanensis (Prokaryotes > Bacteria > Bacilli > Sediminibacillus)
Derived from the reference map by orthology, which does not show that the pathway is active here.

Riboflavin biosynthesis, plants and bacteria, GTP => riboflavin/FMN/FAD (module M00125, complete in this genome):
9) FMN <=> FAD. ATP + FMN <=> Diphosphate + FAD (R00161, EC 2.7.7.2). Catalysed by riboflavin kinase / FMN adenylyltransferase: ERJ70_05635.

Gluconeogenesis, oxaloacetate => fructose-6P (module M00003, complete in this genome):
1) Oxaloacetate <=> Phosphoenolpyruvate. ATP + Oxaloacetate <=> ADP + Phosphoenolpyruvate + CO2 (R00341, EC 4.1.1.49). Catalysed by phosphoenolpyruvate carboxykinase (ATP): pckA (ERJ70_13085).
2) Phosphoenolpyruvate <=> 2-Phospho-D-glycerate. Reaction R00658 (ERJ70_13875), as in step 9 of module M00001.
3) 2-Phospho-D-glycerate <=> 3-Phospho-D-glycerate. Reaction R01518 (ERJ70_09915, ERJ70_13880), as in step 8 of module M00001.
4) 3-Phospho-D-glycerate <=> 3-Phospho-D-glyceroyl phosphate. Reaction R01512 (pgk), as in step 7 of module M00001.
5) 3-Phospho-D-glyceroyl phosphate <=> D-Glyceraldehyde 3-phosphate. Reaction R01061 (gap, ERJ70_12505), as in step 6 of module M00001. Alternatively: Reaction R01063 (ERJ70_12505), as in step 6 of module M00001.
6) D-Glyceraldehyde 3-phosphate <=> Glycerone phosphate. Reaction R01015 (ERJ70_13885), as in step 5 of module M00001.
7) Glycerone phosphate + D-Glyceraldehyde 3-phosphate <=> D-Fructose 1,6-bisphosphate. Reaction R01068 (ERJ70_07080, fba), as in step 4 of module M00001.
8) D-Fructose 1,6-bisphosphate <=> D-Fructose 6-phosphate. D-Fructose 1,6-bisphosphate + H2O <=> D-Fructose 6-phosphate + Orthophosphate (R00762, EC 3.1.3.11). Catalysed by fructose-1,6-bisphosphatase III: ERJ70_18540.

Menaquinone biosynthesis, chorismate (+ polyprenyl-PP) => menaquinol (module M00116, complete in this genome):
1) Chorismate <=> Isochorismate (R01717, EC 5.4.4.2). Catalysed by menaquinone-specific isochorismate synthase: ERJ70_13180.
2) Isochorismate <=> 2-Succinyl-5-enolpyruvyl-6-hydroxy-3-cyclohexene-1-carboxylate. Isochorismate + 2-Oxoglutarate <=> 2-Succinyl-5-enolpyruvyl-6-hydroxy-3-cyclohexene-1-carboxylate + CO2 (R08165, EC 2.2.1.9). Catalysed by 2-succinyl-5-enolpyruvyl-6-hydroxy-3-cyclohexene-1-carboxylate synthase: menD (ERJ70_13175).
3) 2-Succinyl-5-enolpyruvyl-6-hydroxy-3-cyclohexene-1-carboxylate <=> (1R,6R)-6-Hydroxy-2-succinylcyclohexa-2,4-diene-1-carboxylate. 2-Succinyl-5-enolpyruvyl-6-hydroxy-3-cyclohexene-1-carboxylate <=> (1R,6R)-6-Hydroxy-2-succinylcyclohexa-2,4-diene-1-carboxylate + Pyruvate (R08166, EC 4.2.99.20). Catalysed by 2-succinyl-6-hydroxy-2,4-cyclohexadiene-1-carboxylate synthase: menH (ERJ70_13170).
4) (1R,6R)-6-Hydroxy-2-succinylcyclohexa-2,4-diene-1-carboxylate <=> 2-Succinylbenzoate. 2-Succinylbenzoate + H2O <=> (1R,6R)-6-Hydroxy-2-succinylcyclohexa-2,4-diene-1-carboxylate (R04031, EC 4.2.1.113). Catalysed by o-succinylbenzoate synthase: menC (ERJ70_17435).
5) 2-Succinylbenzoate <=> 2-Succinylbenzoyl-CoA. ATP + 2-Succinylbenzoate + CoA <=> AMP + Diphosphate + 2-Succinylbenzoyl-CoA (R04030, EC 6.2.1.26). Catalysed by o-succinylbenzoate---CoA ligase: menE (ERJ70_13150).
6) 2-Succinylbenzoyl-CoA <=> 1,4-Dihydroxy-2-naphthoyl-CoA. 2-Succinylbenzoyl-CoA <=> 1,4-Dihydroxy-2-naphthoyl-CoA + H2O (R07263, EC 4.1.3.36). Catalysed by naphthoate synthase: menB (ERJ70_13165).
7) 1,4-Dihydroxy-2-naphthoyl-CoA <=> 1,4-Dihydroxy-2-naphthoate. 1,4-Dihydroxy-2-naphthoyl-CoA + H2O <=> 1,4-Dihydroxy-2-naphthoate + CoA (R07262, EC 3.1.2.28). Catalysed by 1,4-dihydroxy-2-naphthoyl-CoA hydrolase: ERJ70_13190.
8) 1,4-Dihydroxy-2-naphthoate + all-trans-Polyprenyl diphosphate <=> Demethylmenaquinol. all-trans-Polyprenyl diphosphate + 1,4-Dihydroxy-2-naphthoate <=> Demethylmenaquinol + Diphosphate + CO2 (R10757, EC 2.5.1.74). Catalysed by 1,4-dihydroxy-2-naphthoate polyprenyltransferase: ERJ70_13185.
9) Demethylmenaquinol <=> Menaquinol. Demethylmenaquinol + S-Adenosyl-L-methionine <=> Menaquinol + S-Adenosyl-L-homocysteine (R09736, EC 2.1.1.163). Catalysed by demethylmenaquinone methyltransferase / 2-methoxy-6-polyprenyl-1,4-benzoquinol methylase: menG (ERJ70_10310).

C5 isoprenoid biosynthesis, non-mevalonate pathway (module M00096, complete in this genome):
1) D-Glyceraldehyde 3-phosphate + Pyruvate <=> 1-Deoxy-D-xylulose 5-phosphate. Pyruvate + D-Glyceraldehyde 3-phosphate <=> 1-Deoxy-D-xylulose 5-phosphate + CO2 (R05636, EC 2.2.1.7). Catalysed by 1-deoxy-D-xylulose-5-phosphate synthase: ERJ70_11025.
2) 1-Deoxy-D-xylulose 5-phosphate <=> 2-C-Methyl-D-erythritol 4-phosphate. 2-C-Methyl-D-erythritol 4-phosphate + NADP+ <=> 1-Deoxy-D-xylulose 5-phosphate + NADPH + H+ (R05688, EC 1.1.1.267). Catalysed by 1-deoxy-D-xylulose-5-phosphate reductoisomerase: ERJ70_09090.
3) 2-C-Methyl-D-erythritol 4-phosphate <=> 4-(Cytidine 5'-diphospho)-2-C-methyl-D-erythritol. 2-C-Methyl-D-erythritol 4-phosphate + CTP <=> 4-(Cytidine 5'-diphospho)-2-C-methyl-D-erythritol + Diphosphate (R05633, EC 2.7.7.60). Catalysed by 2-C-methyl-D-erythritol 4-phosphate cytidylyltransferase: ispD (ERJ70_19725).
4) 4-(Cytidine 5'-diphospho)-2-C-methyl-D-erythritol <=> 2-Phospho-4-(cytidine 5'-diphospho)-2-C-methyl-D-erythritol. 4-(Cytidine 5'-diphospho)-2-C-methyl-D-erythritol + ATP <=> 2-Phospho-4-(cytidine 5'-diphospho)-2-C-methyl-D-erythritol + ADP (R05634, EC 2.7.1.148). Catalysed by 4-diphosphocytidyl-2-C-methyl-D-erythritol kinase: ERJ70_19390.
5) 2-Phospho-4-(cytidine 5'-diphospho)-2-C-methyl-D-erythritol <=> 2-C-Methyl-D-erythritol 2,4-cyclodiphosphate. 2-Phospho-4-(cytidine 5'-diphospho)-2-C-methyl-D-erythritol <=> 2-C-Methyl-D-erythritol 2,4-cyclodiphosphate + CMP (R05637, EC 4.6.1.12). Catalysed by 2-C-methyl-D-erythritol 2,4-cyclodiphosphate synthase: ERJ70_19730.
6) 2-C-Methyl-D-erythritol 2,4-cyclodiphosphate <=> 1-Hydroxy-2-methyl-2-butenyl 4-diphosphate. 2-C-Methyl-D-erythritol 2,4-cyclodiphosphate + 2 Reduced ferredoxin <=> 1-Hydroxy-2-methyl-2-butenyl 4-diphosphate + H2O + 2 Oxidized ferredoxin (R08689, EC 1.17.7.1). Catalysed by (E)-4-hydroxy-3-methylbut-2-enyl-diphosphate synthase: ispG (ERJ70_11395). Alternatively: 1-Hydroxy-2-methyl-2-butenyl 4-diphosphate + H2O + Oxidized flavodoxin <=> 2-C-Methyl-D-erythritol 2,4-cyclodiphosphate + Reduced flavodoxin (R10859, EC 1.17.7.3). Catalysed by (E)-4-hydroxy-3-methylbut-2-enyl-diphosphate synthase: ispG.
7) 1-Hydroxy-2-methyl-2-butenyl 4-diphosphate <=> Isopentenyl diphosphate. 1-Hydroxy-2-methyl-2-butenyl 4-diphosphate + 2 Reduced ferredoxin + 2 H+ <=> Isopentenyl diphosphate + 2 Oxidized ferredoxin + H2O (R05884, EC 1.17.7.4). Catalysed by 4-hydroxy-3-methylbut-2-en-1-yl diphosphate reductase: ERJ70_11425.
8) Isopentenyl diphosphate <=> Dimethylallyl diphosphate (R01123, EC 5.3.3.2). Catalysed by isopentenyl-diphosphate Delta-isomerase: ERJ70_10370.

Heme biosynthesis, bacteria, glutamyl-tRNA => coproporphyrin III => heme (module M00926, complete in this genome):
1) L-Glutamyl-tRNA(Glu) <=> (S)-4-Amino-5-oxopentanoate. L-Glutamyl-tRNA(Glu) + NADPH + H+ <=> (S)-4-Amino-5-oxopentanoate + tRNA(Glu) + NADP+ (R04109, EC 1.2.1.70). Catalysed by glutamyl-tRNA reductase: ERJ70_12195.
2) (S)-4-Amino-5-oxopentanoate <=> 5-Aminolevulinate. 5-Aminolevulinate <=> (S)-4-Amino-5-oxopentanoate (R02272, EC 5.4.3.8). Catalysed by glutamate-1-semialdehyde 2,1-aminomutase: ERJ70_03075, hemL (ERJ70_12170).
3) 5-Aminolevulinate <=> Porphobilinogen. 2 5-Aminolevulinate <=> Porphobilinogen + 2 H2O (R00036, EC 4.2.1.24). Catalysed by porphobilinogen synthase: hemB (ERJ70_12175).
4) Porphobilinogen <=> Hydroxymethylbilane. 4 Porphobilinogen + H2O <=> Hydroxymethylbilane + 4 Ammonia (R00084, EC 2.5.1.61). Catalysed by hydroxymethylbilane synthase: hemC (ERJ70_12185).
5) Hydroxymethylbilane <=> Uroporphyrinogen III. Hydroxymethylbilane <=> Uroporphyrinogen III + H2O (R03165, EC 4.2.1.75). Catalysed by uroporphyrinogen-III synthase: ERJ70_12180.
6) Uroporphyrinogen III <=> Coproporphyrinogen III. Uroporphyrinogen III <=> Coproporphyrinogen III + 4 CO2 (R03197, EC 4.1.1.37). Catalysed by uroporphyrinogen decarboxylase: hemE (ERJ70_04585).
7) Coproporphyrinogen III <=> Coproporphyrin III. Coproporphyrinogen III + 3 Oxygen <=> Coproporphyrin III + 3 Hydrogen peroxide (R04178, EC 1.3.3.15). Catalysed by protoporphyrinogen/coproporphyrinogen III oxidase: hemY (ERJ70_04595).
8) Coproporphyrin III <=> Fe-coproporphyrin III. Fe-coproporphyrin III + 2 H+ <=> Coproporphyrin III + Fe2+ (R11329, EC 4.99.1.9). Catalysed by protoporphyrin/coproporphyrin ferrochelatase: hemH (ERJ70_04590).
9) Fe-coproporphyrin III <=> Heme. Fe-coproporphyrin III + 2 Hydrogen peroxide <=> Heme + 2 CO2 + 4 H2O (R11522, EC 1.3.98.5). Catalysed by hydrogen peroxide-dependent heme synthase: ERJ70_17445.

Deoxyribonucleotide biosynthesis, ADP/GDP/CDP/UDP => dATP/dGTP/dCTP/dUTP (module M00053, complete in this genome):
1) ADP <=> dADP. dADP + Thioredoxin disulfide + H2O <=> Thioredoxin + ADP (R02017, EC 1.17.4.1). Catalysed by ribonucleoside-diphosphate reductase alpha chain: ERJ70_01325, ERJ70_11150; ribonucleoside-diphosphate reductase beta chain: ERJ70_01330, ERJ70_18820.
2) dADP <=> dATP. ATP + dADP <=> ADP + dATP (R01137, EC 2.7.4.6). Catalysed by nucleoside-diphosphate kinase: ERJ70_10300.
3) New starting compound: GDP <=> dGDP. dGDP + Thioredoxin disulfide + H2O <=> GDP + Thioredoxin (R02019, EC 1.17.4.1). Catalysed by ribonucleoside-diphosphate reductase alpha chain: ERJ70_01325, ERJ70_11150; ribonucleoside-diphosphate reductase beta chain: ERJ70_01330, ERJ70_18820.
4) dGDP <=> dGTP. ATP + dGDP <=> ADP + dGTP (R01857, EC 2.7.4.6). Catalysed by nucleoside-diphosphate kinase: ERJ70_10300.
5) New starting compound: CDP <=> dCDP. dCDP + Thioredoxin disulfide + H2O <=> Thioredoxin + CDP (R02024, EC 1.17.4.1). Catalysed by ribonucleoside-diphosphate reductase alpha chain: ERJ70_01325, ERJ70_11150; ribonucleoside-diphosphate reductase beta chain: ERJ70_01330, ERJ70_18820.
6) dCDP <=> dCTP. ATP + dCDP <=> ADP + dCTP (R02326, EC 2.7.4.6). Catalysed by nucleoside-diphosphate kinase: ERJ70_10300.
7) New starting compound: UDP <=> dUDP. dUDP + Thioredoxin disulfide + H2O <=> Thioredoxin + UDP (R02018, EC 1.17.4.1). Catalysed by ribonucleoside-diphosphate reductase alpha chain: ERJ70_01325, ERJ70_11150; ribonucleoside-diphosphate reductase beta chain: ERJ70_01330, ERJ70_18820.
8) dUDP <=> dUTP. ATP + dUDP <=> ADP + dUTP (R02331, EC 2.7.4.6). Catalysed by nucleoside-diphosphate kinase: ERJ70_10300.

PreQ1 biosynthesis, GTP => 7-Aminomethyl-7-deazaguanine (module M00988, complete in this genome):
1) GTP <=> Formamidopyrimidine nucleoside triphosphate. Reaction R00428 (ERJ70_09535), as in step 1 of module M00126.
2) Formamidopyrimidine nucleoside triphosphate <=> 2,5-Diaminopyrimidine nucleoside triphosphate. Reaction R05046 (ERJ70_09535), as in step 2 of module M00126.
3) 2,5-Diaminopyrimidine nucleoside triphosphate <=> 2,5-Diamino-6-(5'-triphosphoryl-3',4'-trihydroxy-2'-oxopentyl)-amino-4-oxopyrimidine. Reaction R05048 (ERJ70_09535), as in step 3 of module M00126.
4) 2,5-Diamino-6-(5'-triphosphoryl-3',4'-trihydroxy-2'-oxopentyl)-amino-4-oxopyrimidine <=> 7,8-Dihydroneopterin 3'-triphosphate. Reaction R04639 (ERJ70_09535), as in step 4 of module M00126.
5) 7,8-Dihydroneopterin 3'-triphosphate <=> 6-Carboxy-5,6,7,8-tetrahydropterin. 7,8-Dihydroneopterin 3'-triphosphate + H2O <=> 6-Carboxy-5,6,7,8-tetrahydropterin + Acetaldehyde + Triphosphate (R09959, EC 4.1.2.50). Catalysed by 6-pyruvoyltetrahydropterin/6-carboxytetrahydropterin synthase: queD (ERJ70_05715).
6) 6-Carboxy-5,6,7,8-tetrahydropterin <=> 7-Carboxy-7-carbaguanine. 6-Carboxy-5,6,7,8-tetrahydropterin <=> 7-Carboxy-7-carbaguanine + Ammonia (R10002, EC 4.3.99.3). Catalysed by 7-carboxy-7-deazaguanine synthase: queE (ERJ70_05720).
7) 7-Carboxy-7-carbaguanine <=> 7-Cyano-7-carbaguanine. 2 ATP + Ammonia + 7-Carboxy-7-carbaguanine <=> 2 AMP + 2 Diphosphate + 7-Cyano-7-carbaguanine (R09978, EC 6.3.4.20). Catalysed by 7-cyano-7-deazaguanine synthase: queC (ERJ70_05710).
8) 7-Cyano-7-carbaguanine <=> 7-Aminomethyl-7-carbaguanine. 7-Aminomethyl-7-carbaguanine + 2 NADP+ <=> 7-Cyano-7-carbaguanine + 2 NADPH + 2 H+ (R07605, EC 1.7.1.13). Catalysed by 7-cyano-7-deazaguanine reductase: queF (ERJ70_06110).

Methylcitrate cycle (module M00982, complete in this genome):
1) Oxaloacetate + Propanoyl-CoA <=> 2-Methylcitrate. 2-Methylcitrate + CoA <=> Propanoyl-CoA + Oxaloacetate + H2O (R00931, EC 2.3.3.5). Catalysed by 2-methylcitrate synthase: citZ.
2) 2-Methylcitrate <=> 2-Methyl-trans-aconitate. Reaction R11263. No gene is listed for this step.
3) 2-Methyl-trans-aconitate <=> (Z)-But-2-ene-1,2,3-tricarboxylate. Reaction R11264. No gene is listed for this step.
* Alternative to steps 2-3: 2-Methylcitrate <=> (Z)-But-2-ene-1,2,3-tricarboxylate. 2-Methylcitrate <=> (Z)-But-2-ene-1,2,3-tricarboxylate + H2O (R04424, EC 4.2.1.79). Catalysed by 2-methylcitrate dehydratase: ERJ70_01905.
4) (Z)-But-2-ene-1,2,3-tricarboxylate <=> (2S,3R)-3-Hydroxybutane-1,2,3-tricarboxylate. (2S,3R)-3-Hydroxybutane-1,2,3-tricarboxylate <=> (Z)-But-2-ene-1,2,3-tricarboxylate + H2O (R04425, EC 4.2.1.99). Catalysed by aconitate hydratase A / 2-methylisocitrate dehydratase: acnA, ERJ70_10835.
5) (2S,3R)-3-Hydroxybutane-1,2,3-tricarboxylate <=> Succinate. (2S,3R)-3-Hydroxybutane-1,2,3-tricarboxylate <=> Pyruvate + Succinate (R00409, EC 4.1.3.30). Catalysed by methylisocitrate lyase: prpB (ERJ70_01900).
6) Succinate <=> Fumarate. Reaction R02164 (sdhA, sdhB, ERJ70_12305), as in step 8 of module M00009.
7) Fumarate <=> (S)-Malate. Reaction R01082 (fumC), as in step 9 of module M00009.
8) (S)-Malate <=> Oxaloacetate. Reaction R00342 (mdh), as in step 10 of module M00009. Alternatively: Reaction R00361 (ERJ70_18525), as in step 10 of module M00009.

Shikimate pathway, phosphoenolpyruvate + erythrose-4P => chorismate (module M00022, complete in this genome):
1) Phosphoenolpyruvate + D-Erythrose 4-phosphate <=> 2-Dehydro-3-deoxy-D-arabino-heptonate 7-phosphate. Phosphoenolpyruvate + D-Erythrose 4-phosphate + H2O <=> 2-Dehydro-3-deoxy-D-arabino-heptonate 7-phosphate + Orthophosphate (R01826, EC 2.5.1.54). Catalysed by 3-deoxy-7-phosphoheptulonate synthase / chorismate mutase: aroF (ERJ70_12825).
2) 2-Dehydro-3-deoxy-D-arabino-heptonate 7-phosphate <=> 3-Dehydroquinate. 2-Dehydro-3-deoxy-D-arabino-heptonate 7-phosphate <=> 3-Dehydroquinate + Orthophosphate (R03083, EC 4.2.3.4). Catalysed by 3-dehydroquinate synthase: ERJ70_10285.
3) 3-Dehydroquinate <=> 3-Dehydroshikimate. 3-Dehydroquinate <=> 3-Dehydroshikimate + H2O (R03084, EC 4.2.1.10). Catalysed by 3-dehydroquinate dehydratase II: aroQ (ERJ70_11125).
4) 3-Dehydroshikimate <=> Shikimate. Shikimate + NADP+ <=> 3-Dehydroshikimate + NADPH + H+ (R02413, EC 1.1.1.25). Catalysed by shikimate dehydrogenase: aroE (ERJ70_11685).
5) Shikimate <=> Shikimate 3-phosphate. ATP + Shikimate <=> ADP + Shikimate 3-phosphate (R02412, EC 2.7.1.71). Catalysed by shikimate kinase: ERJ70_11190.
6) Shikimate 3-phosphate <=> 5-O-(1-Carboxyvinyl)-3-phosphoshikimate. Phosphoenolpyruvate + Shikimate 3-phosphate <=> Orthophosphate + 5-O-(1-Carboxyvinyl)-3-phosphoshikimate (R03460, EC 2.5.1.19). Catalysed by 3-phosphoshikimate 1-carboxyvinyltransferase: aroA (ERJ70_10265).
7) 5-O-(1-Carboxyvinyl)-3-phosphoshikimate <=> Chorismate. 5-O-(1-Carboxyvinyl)-3-phosphoshikimate <=> Chorismate + Orthophosphate (R01714, EC 4.2.3.5). Catalysed by chorismate synthase: aroC (ERJ70_10290).

UDP-MurNAc biosynthesis, Fru-6P => UDP-MurNAc (module M00995, complete in this genome):
1) D-Fructose 6-phosphate <=> D-Glucosamine 6-phosphate. L-Glutamine + D-Fructose 6-phosphate <=> L-Glutamate + D-Glucosamine 6-phosphate (R00768, EC 2.6.1.16). Catalysed by glutamine---fructose-6-phosphate transaminase (isomerizing): glmS (ERJ70_00490).
2) D-Glucosamine 6-phosphate <=> alpha-D-Glucosamine 1-phosphate. alpha-D-Glucosamine 1-phosphate <=> D-Glucosamine 6-phosphate (R02060, EC 5.4.2.10). Catalysed by phosphoglucosamine mutase: ERJ70_00485.
3) alpha-D-Glucosamine 1-phosphate <=> N-Acetyl-alpha-D-glucosamine 1-phosphate. Acetyl-CoA + alpha-D-Glucosamine 1-phosphate <=> CoA + N-Acetyl-alpha-D-glucosamine 1-phosphate (R05332, EC 2.3.1.157). Catalysed by bifunctional UDP-N-acetylglucosamine pyrophosphorylase / glucosamine-1-phosphate N-acetyltransferase: glmU (ERJ70_19405).
4) N-Acetyl-alpha-D-glucosamine 1-phosphate <=> UDP-N-acetyl-alpha-D-glucosamine. UTP + N-Acetyl-alpha-D-glucosamine 1-phosphate <=> Diphosphate + UDP-N-acetyl-alpha-D-glucosamine (R00416, EC 2.7.7.23). Catalysed by bifunctional UDP-N-acetylglucosamine pyrophosphorylase / glucosamine-1-phosphate N-acetyltransferase: glmU.
5) UDP-N-acetyl-alpha-D-glucosamine <=> UDP-N-acetyl-3-(1-carboxyvinyl)-D-glucosamine. Phosphoenolpyruvate + UDP-N-acetyl-alpha-D-glucosamine <=> UDP-N-acetyl-3-(1-carboxyvinyl)-D-glucosamine + Orthophosphate (R00660, EC 2.5.1.7). Catalysed by UDP-N-acetylglucosamine 1-carboxyvinyltransferase: murA (ERJ70_17110), ERJ70_17275.
6) UDP-N-acetyl-3-(1-carboxyvinyl)-D-glucosamine <=> UDP-N-acetylmuramate. UDP-N-acetylmuramate + NAD+ <=> UDP-N-acetyl-3-(1-carboxyvinyl)-D-glucosamine + NADH + H+ (R03191, EC 1.3.1.98). Catalysed by UDP-N-acetylmuramate dehydrogenase: murB (ERJ70_01235). Alternatively: UDP-N-acetylmuramate + NADP+ <=> UDP-N-acetyl-3-(1-carboxyvinyl)-D-glucosamine + NADPH + H+ (R03192, EC 1.3.1.98). Catalysed by UDP-N-acetylmuramate dehydrogenase: murB.

Threonine biosynthesis, aspartate => homoserine => threonine (module M00018, complete in this genome):
1) L-Aspartate <=> 4-Phospho-L-aspartate. ATP + L-Aspartate <=> ADP + 4-Phospho-L-aspartate (R00480, EC 2.7.2.4). Catalysed by aspartate kinase: dapG (ERJ70_09190), ERJ70_10995.
2) 4-Phospho-L-aspartate <=> L-Aspartate 4-semialdehyde. L-Aspartate 4-semialdehyde + Orthophosphate + NADP+ <=> 4-Phospho-L-aspartate + NADPH + H+ (R02291, EC 1.2.1.11). Catalysed by aspartate-semialdehyde dehydrogenase: asd (ERJ70_09185).
3) L-Aspartate 4-semialdehyde <=> L-Homoserine. L-Homoserine + NAD+ <=> L-Aspartate 4-semialdehyde + NADH + H+ (R01773, EC 1.1.1.3). Catalysed by homoserine dehydrogenase: ERJ70_13360, ERJ70_14010. Alternatively: L-Homoserine + NADP+ <=> L-Aspartate 4-semialdehyde + NADPH + H+ (R01775, EC 1.1.1.3). Catalysed by homoserine dehydrogenase: ERJ70_13360, ERJ70_14010.
4) L-Homoserine <=> O-Phospho-L-homoserine. ATP + L-Homoserine <=> ADP + O-Phospho-L-homoserine (R01771, EC 2.7.1.39). Catalysed by homoserine kinase: ERJ70_13350.
5) O-Phospho-L-homoserine <=> L-Threonine. O-Phospho-L-homoserine + H2O <=> L-Threonine + Orthophosphate (R01466, EC 4.2.3.1). Catalysed by threonine synthase: ERJ70_13355.

Cysteine biosynthesis, methionine => cysteine (module M00609, complete in this genome):
1) L-Methionine <=> S-Adenosyl-L-methionine. Orthophosphate + Diphosphate + S-Adenosyl-L-methionine <=> ATP + L-Methionine + H2O (R00177, EC 2.5.1.6). Catalysed by S-adenosylmethionine synthetase: ERJ70_13075.
2) S-Adenosyl-L-methionine <=> S-Adenosyl-L-homocysteine (R10404, EC 2.1.1.-). Catalysed by putative AdoMet-dependent methyltransferase: ERJ70_04070.
3) S-Adenosyl-L-homocysteine <=> S-Ribosyl-L-homocysteine. S-Adenosyl-L-homocysteine + H2O <=> S-Ribosyl-L-homocysteine + Adenine (R00194, EC 3.2.2.9). Catalysed by adenosylhomocysteine nucleosidase: mtnN (ERJ70_11745).
4) S-Ribosyl-L-homocysteine <=> L-Homocysteine. S-Ribosyl-L-homocysteine <=> (S)-4,5-Dihydroxypentane-2,3-dione + L-Homocysteine (R01291, EC 4.4.1.21). Catalysed by S-ribosylhomocysteine lyase: ERJ70_04075.
5) L-Homocysteine <=> L-Cystathionine. O-Acetyl-L-serine + L-Homocysteine <=> L-Cystathionine + Acetate (R10305, EC 2.5.1.134). Catalysed by cystathionine beta-synthase (O-acetyl-L-serine): ERJ70_04080.
6) L-Cystathionine <=> L-Cysteine. L-Cystathionine + H2O <=> L-Cysteine + Ammonia + 2-Oxobutanoate (R01001, EC 4.4.1.1). Catalysed by cystathionine gamma-lyase / homocysteine desulfhydrase: ERJ70_04085.

Ornithine biosynthesis, glutamate => ornithine (module M00028, complete in this genome):
1) L-Glutamate <=> N-Acetyl-L-glutamate. Acetyl-CoA + L-Glutamate <=> CoA + N-Acetyl-L-glutamate (R00259, EC 2.3.1.1). Catalysed by glutamate N-acetyltransferase / amino-acid N-acetyltransferase: argJ (ERJ70_18180).
2) N-Acetyl-L-glutamate <=> N-Acetyl-L-glutamate 5-phosphate. ATP + N-Acetyl-L-glutamate <=> ADP + N-Acetyl-L-glutamate 5-phosphate (R02649, EC 2.7.2.8). Catalysed by acetylglutamate kinase: argB (ERJ70_18175).
3) N-Acetyl-L-glutamate 5-phosphate <=> N-Acetyl-L-glutamate 5-semialdehyde. N-Acetyl-L-glutamate 5-semialdehyde + Orthophosphate + NADP+ <=> N-Acetyl-L-glutamate 5-phosphate + NADPH + H+ (R03443, EC 1.2.1.38). Catalysed by N-acetyl-gamma-glutamyl-phosphate reductase: ERJ70_18185.
4) N-Acetyl-L-glutamate 5-semialdehyde <=> N-Acetylornithine. N-Acetylornithine + 2-Oxoglutarate <=> N-Acetyl-L-glutamate 5-semialdehyde + L-Glutamate (R02283, EC 2.6.1.11). Catalysed by acetylornithine/N-succinyldiaminopimelate aminotransferase: ERJ70_18170.
5) N-Acetylornithine <=> L-Ornithine. N-Acetylornithine + L-Glutamate <=> L-Ornithine + N-Acetyl-L-glutamate (R02282, EC 2.3.1.35). Catalysed by glutamate N-acetyltransferase / amino-acid N-acetyltransferase: argJ.

Guanine ribonucleotide biosynthesis, IMP => GDP,GTP (module M00050, complete in this genome):
1) IMP <=> Xanthosine 5'-phosphate. IMP + NAD+ + H2O <=> Xanthosine 5'-phosphate + NADH + H+ (R01130, EC 1.1.1.205). Catalysed by IMP dehydrogenase: guaB (ERJ70_19115).
2) Xanthosine 5'-phosphate <=> GMP. ATP + Xanthosine 5'-phosphate + Ammonia <=> AMP + Diphosphate + GMP (R01230, EC 6.3.5.2). Catalysed by GMP synthase (glutamine-hydrolysing): guaA (ERJ70_02040). Alternatively: ATP + Xanthosine 5'-phosphate + L-Glutamine + H2O <=> AMP + Diphosphate + GMP + L-Glutamate (R01231, EC 6.3.5.2). Catalysed by GMP synthase (glutamine-hydrolysing): guaA.
3) GMP <=> GDP. ATP + GMP <=> ADP + GDP (R00332, EC 2.7.4.8). Catalysed by guanylate kinase: ERJ70_08645.
4) GDP <=> GTP. ATP + GDP <=> ADP + GTP (R00330, EC 2.7.4.6). Catalysed by nucleoside-diphosphate kinase: ERJ70_10300.

Pyrimidine ribonucleotide biosynthesis, UMP => UDP/UTP,CDP/CTP (module M00052, complete in this genome):
1) UMP <=> UDP. ATP + UMP <=> ADP + UDP (R00158, EC 2.7.4.22). Catalysed by uridylate kinase: ERJ70_09070.
2) UDP <=> UTP. ATP + UDP <=> ADP + UTP (R00156, EC 2.7.4.6). Catalysed by nucleoside-diphosphate kinase: ERJ70_10300.
3) UTP <=> CTP. ATP + UTP + Ammonia <=> ADP + Orthophosphate + CTP (R00571, EC 6.3.4.2). Catalysed by CTP synthase: ERJ70_17290. Alternatively: ATP + UTP + L-Glutamine + H2O <=> ADP + Orthophosphate + CTP + L-Glutamate (R00573, EC 6.3.4.2). Catalysed by CTP synthase: ERJ70_17290.
4) CTP <=> CDP. ATP + CDP <=> ADP + CTP (R00570, EC 2.7.4.6). Catalysed by nucleoside-diphosphate kinase: ERJ70_10300.

Ectoine biosynthesis, aspartate => ectoine (module M00033, complete in this genome):
1) L-Aspartate <=> 4-Phospho-L-aspartate. Reaction R00480 (dapG, ERJ70_10995), as in step 1 of module M00018.
2) 4-Phospho-L-aspartate <=> L-Aspartate 4-semialdehyde. Reaction R02291 (asd), as in step 2 of module M00018.
3) L-Aspartate 4-semialdehyde <=> L-2,4-Diaminobutanoate. L-Glutamate + L-Aspartate 4-semialdehyde <=> 2-Oxoglutarate + L-2,4-Diaminobutanoate (R06977, EC 2.6.1.76). Catalysed by diaminobutyrate-2-oxoglutarate transaminase: ectB (ERJ70_00800).
4) L-2,4-Diaminobutanoate <=> N(gamma)-Acetyldiaminobutyrate. L-2,4-Diaminobutanoate + Acetyl-CoA <=> N(gamma)-Acetyldiaminobutyrate + CoA (R06978, EC 2.3.1.178). Catalysed by L-2,4-diaminobutyric acid acetyltransferase: ectA (ERJ70_00805).
5) N(gamma)-Acetyldiaminobutyrate <=> Ectoine. N(gamma)-Acetyldiaminobutyrate <=> H2O + Ectoine (R06979, EC 4.2.1.108). Catalysed by L-ectoine synthase: ectC (ERJ70_00795).

Pentose phosphate pathway, oxidative phase, glucose-6P => ribulose-5P (module M00006, complete in this genome):
1) beta-D-Glucose 6-phosphate <=> D-Glucono-1,5-lactone 6-phosphate. beta-D-Glucose 6-phosphate + NADP+ <=> D-Glucono-1,5-lactone 6-phosphate + NADPH + H+ (R02736, EC 1.1.1.363, 1.1.1.49). Catalysed by glucose-6-phosphate 1-dehydrogenase: ERJ70_15450. Alternatively: beta-D-Glucose 6-phosphate + NAD+ <=> D-Glucono-1,5-lactone 6-phosphate + NADH + H+ (R10907, EC 1.1.1.363). Catalysed by glucose-6-phosphate 1-dehydrogenase: ERJ70_15450.
2) D-Glucono-1,5-lactone 6-phosphate <=> 6-Phospho-D-gluconate. D-Glucono-1,5-lactone 6-phosphate + H2O <=> 6-Phospho-D-gluconate (R02035, EC 3.1.1.31). Catalysed by 6-phosphogluconolactonase: ERJ70_06075.
3) 6-Phospho-D-gluconate <=> D-Ribulose 5-phosphate. 6-Phospho-D-gluconate + NADP+ <=> D-Ribulose 5-phosphate + CO2 + NADPH + H+ (R01528, EC 1.1.1.44). Catalysed by 6-phosphogluconate dehydrogenase: gnd (ERJ70_14935), gndA (ERJ70_15455). Alternatively: 6-Phospho-D-gluconate + NAD+ <=> D-Ribulose 5-phosphate + CO2 + NADH + H+ (R10221, EC 1.1.1.343). Catalysed by 6-phosphogluconate dehydrogenase: gnd, gndA.

NAD biosynthesis, aspartate => quinolinate => NAD (module M00115, complete in this genome):
1) L-Aspartate <=> Iminoaspartate. L-Aspartate + Oxygen <=> Iminoaspartate + Hydrogen peroxide (R00481, EC 1.4.3.16). Catalysed by L-aspartate oxidase: nadB (ERJ70_19430).
2) Iminoaspartate <=> Quinolinate. Quinolinate + 2 H2O + Orthophosphate <=> Iminoaspartate + Glycerone phosphate (R04292, EC 2.5.1.72). Catalysed by quinolinate synthase: nadA (ERJ70_19440).
3) Quinolinate <=> Nicotinate D-ribonucleotide. Nicotinate D-ribonucleotide + Diphosphate + CO2 <=> Quinolinate + 5-Phospho-alpha-D-ribose 1-diphosphate (R03348, EC 2.4.2.19). Catalysed by nicotinate-nucleotide pyrophosphorylase (carboxylating): nadC (ERJ70_19435).
4) Nicotinate D-ribonucleotide <=> Deamino-NAD+. ATP + Nicotinate D-ribonucleotide <=> Diphosphate + Deamino-NAD+ (R03005, EC 2.7.7.18). Catalysed by nicotinate-nucleotide adenylyltransferase: ERJ70_11675.
5) Deamino-NAD+ <=> NAD+. ATP + Deamino-NAD+ + Ammonia <=> AMP + Diphosphate + NAD+ (R00189, EC 6.3.1.5). Catalysed by NAD+ synthase: nadE (ERJ70_11965).

Pantothenate biosynthesis, valine/L-aspartate => pantothenate (module M00119, complete in this genome):
1) L-Valine <=> 3-Methyl-2-oxobutanoic acid. Reaction R01214 (ilvE, ERJ70_09710), as in step 5 of module M00019.
2) 3-Methyl-2-oxobutanoic acid <=> 2-Dehydropantoate. 5,10-Methylenetetrahydrofolate + 3-Methyl-2-oxobutanoic acid + H2O <=> Tetrahydrofolate + 2-Dehydropantoate (R01226, EC 2.1.2.11). Catalysed by 3-methyl-2-oxobutanoate hydroxymethyltransferase: panB (ERJ70_10180).
3) 2-Dehydropantoate <=> (R)-Pantoate. (R)-Pantoate + NADP+ <=> 2-Dehydropantoate + NADPH + H+ (R02472, EC 1.1.1.169). Catalysed by 2-dehydropantoate 2-reductase: ERJ70_02525, ERJ70_08405, ERJ70_14180.
4) New starting compound: L-Aspartate <=> beta-Alanine. L-Aspartate <=> beta-Alanine + CO2 (R00489, EC 4.1.1.11). Catalysed by aspartate 1-decarboxylase: ERJ70_10170.
5) (R)-Pantoate + beta-Alanine <=> Pantothenate. ATP + (R)-Pantoate + beta-Alanine <=> AMP + Diphosphate + Pantothenate (R02473, EC 6.3.2.1). Catalysed by pantoate--beta-alanine ligase: ERJ70_10175.

Coenzyme A biosynthesis, pantothenate => CoA (module M00120, complete in this genome):
1) Pantothenate <=> D-4'-Phosphopantothenate. ATP + Pantothenate <=> ADP + D-4'-Phosphopantothenate (R03018, EC 2.7.1.33). Catalysed by type I pantothenate kinase: ERJ70_10860.
2) D-4'-Phosphopantothenate <=> (R)-4'-Phosphopantothenoyl-L-cysteine. CTP + D-4'-Phosphopantothenate + L-Cysteine <=> CMP + Diphosphate + (R)-4'-Phosphopantothenoyl-L-cysteine (R04231, EC 6.3.2.5). Catalysed by phosphopantothenoylcysteine decarboxylase / phosphopantothenate---cysteine ligase: coaBC (ERJ70_08655).
3) (R)-4'-Phosphopantothenoyl-L-cysteine <=> Pantetheine 4'-phosphate. (R)-4'-Phosphopantothenoyl-L-cysteine <=> Pantetheine 4'-phosphate + CO2 (R03269, EC 4.1.1.36). Catalysed by phosphopantothenoylcysteine decarboxylase / phosphopantothenate---cysteine ligase: coaBC.
4) Pantetheine 4'-phosphate <=> Dephospho-CoA. ATP + Pantetheine 4'-phosphate <=> Diphosphate + Dephospho-CoA (R03035, EC 2.7.7.3). Catalysed by pantetheine-phosphate adenylyltransferase: coaD (ERJ70_08360).
5) Dephospho-CoA <=> CoA. ATP + Dephospho-CoA <=> ADP + CoA (R00130, EC 2.7.1.24). Catalysed by dephospho-CoA kinase: ERJ70_12510.

Galacturonate degradation, bacteria, galacturonate => pyruvate + glyceraldehyde-3P (module M00631, complete in this genome):
1) D-Galacturonate <=> D-Tagaturonate (R01983, EC 5.3.1.12). Catalysed by glucuronate isomerase: uxaC (ERJ70_14900).
2) D-Tagaturonate <=> D-Altronate. D-Altronate + NAD+ <=> D-Tagaturonate + NADH + H+ (R02555, EC 1.1.1.58). Catalysed by tagaturonate reductase: ERJ70_07515.
3) D-Altronate <=> 2-Dehydro-3-deoxy-D-gluconate. D-Altronate <=> 2-Dehydro-3-deoxy-D-gluconate + H2O (R01540, EC 4.2.1.7). Catalysed by altronate hydrolase: ERJ70_07510.
4) 2-Dehydro-3-deoxy-D-gluconate <=> 2-Dehydro-3-deoxy-6-phospho-D-gluconate. ATP + 2-Dehydro-3-deoxy-D-gluconate <=> ADP + 2-Dehydro-3-deoxy-6-phospho-D-gluconate (R01541, EC 2.7.1.45). Catalysed by 2-dehydro-3-deoxygluconokinase: ERJ70_14585.
5) 2-Dehydro-3-deoxy-6-phospho-D-gluconate <=> Pyruvate + D-Glyceraldehyde 3-phosphate. 2-Dehydro-3-deoxy-6-phospho-D-gluconate <=> D-Glyceraldehyde 3-phosphate + Pyruvate (R05605, EC 4.1.2.14). Catalysed by 2-dehydro-3-deoxyphosphogluconate aldolase / (4S)-4-hydroxy-2-oxoglutarate aldolase: eda (ERJ70_07545), eda (ERJ70_14930).

Adenine ribonucleotide biosynthesis, IMP => ADP,ATP (module M00049, complete in this genome):
1) IMP <=> N6-(1,2-Dicarboxyethyl)-AMP. GTP + IMP + L-Aspartate <=> GDP + Orthophosphate + N6-(1,2-Dicarboxyethyl)-AMP (R01135, EC 6.3.4.4). Catalysed by adenylosuccinate synthase: ERJ70_18900.
2) N6-(1,2-Dicarboxyethyl)-AMP <=> AMP. N6-(1,2-Dicarboxyethyl)-AMP <=> Fumarate + AMP (R01083, EC 4.3.2.2). Catalysed by adenylosuccinate lyase: purB.
3) AMP <=> ADP. ATP + AMP <=> 2 ADP (R00127, EC 2.7.4.3). Catalysed by adenylate kinase: ERJ70_00220.
4) ADP <=> ATP. ATP + NDP <=> ADP + Nucleoside triphosphate (R00331, EC 2.7.4.6). Catalysed by nucleoside-diphosphate kinase: ERJ70_10300.

Polyamine biosynthesis, arginine => agmatine => putrescine => spermidine (module M00133, complete in this genome):
1) L-Arginine <=> Agmatine. L-Arginine <=> Agmatine + CO2 (R00566, EC 4.1.1.19). Catalysed by arginine decarboxylase: ERJ70_08190.
2) Agmatine <=> Putrescine. Agmatine + H2O <=> Putrescine + Urea (R01157, EC 3.5.3.11). Catalysed by agmatinase: speB (ERJ70_17375).
3) New starting compound: S-Adenosyl-L-methionine <=> S-Adenosylmethioninamine. S-Adenosyl-L-methionine + H+ <=> S-Adenosylmethioninamine + CO2 (R00178, EC 4.1.1.50). Catalysed by S-adenosylmethionine decarboxylase: ERJ70_12500.
4) S-Adenosylmethioninamine + Putrescine <=> Spermidine. S-Adenosylmethioninamine + Putrescine <=> 5'-Methylthioadenosine + Spermidine (R01920, EC 2.5.1.16). Catalysed by spermidine synthase: ERJ70_12655, speE (ERJ70_17380).

Formaldehyde assimilation, ribulose monophosphate pathway (module M00345, complete in this genome):
1) D-Ribulose 5-phosphate + Formaldehyde <=> D-arabino-Hex-3-ulose 6-phosphate (R05338, EC 4.1.2.43). Catalysed by 3-hexulose-6-phosphate synthase: ERJ70_14580, hxlA (ERJ70_18455).
2) D-arabino-Hex-3-ulose 6-phosphate <=> D-Fructose 6-phosphate (R05339, EC 5.3.1.27). Catalysed by 6-phospho-3-hexuloisomerase: hxlB (ERJ70_14575), hxlB (ERJ70_18450).
3) D-Fructose 6-phosphate <=> D-Fructose 1,6-bisphosphate. Reaction R00756 (pfkA), as in step 3 of module M00001.
4) D-Fructose 1,6-bisphosphate <=> D-Glyceraldehyde 3-phosphate. Reaction R01068 (ERJ70_07080, fba), as in step 4 of module M00001.

Histidine degradation, histidine => N-formiminoglutamate => glutamate (module M00045, complete in this genome):
1) L-Histidine <=> Urocanate. L-Histidine <=> Urocanate + Ammonia (R01168, EC 4.3.1.3). Catalysed by histidine ammonia-lyase: hutH (ERJ70_01805).
